palmitoleate biosynthesis I (from (5Z)-dodec-5-enoate) in an organism or community that the file does not name
Subsystem of filtered-Reactions.tbl (DriesClose/Validation-PaRMMoSaHN), a genome-scale metabolic model of an organism or community that the file does not name. It holds 32 reactions and 3 genes.

- H+ + NADH + But-2-enoyl-[acyl-carrier protein] -> NAD + Butyryl-ACP in the cytosol. Butyryl-[acyl-carrier protein]:malonyl-CoA C-acyltransferase(decarboxylating, oxoacyl- and enoyl-reducing) (EC 1.3.1.9), encoded by OCPOBL_12825.
- H+ + Butyryl-ACP + Malonyl-acyl-carrierprotein- -> CO2 + ACP + 3-Oxohexanoyl-[acp] in the cytosol. butyryl-[acyl-carrier protein]:malonyl-[acyl-carrier-protein] C-acyltransferase (decarboxylating) (EC 2.3.1.179, 2.3.1.41), encoded by OCPOBL_03330 or OCPOBL_12785.
- H+ + NADH + (2E)-Tetradecenoyl-[acp] -> NAD + Myristoyl-ACP in the cytosol. Tetradecanoyl-[acyl-carrier protein]:malonyl-CoA C-acyltransferase(decarboxylating, oxoacyl- and enoyl-reducing) (EC 1.3.1.9), encoded by OCPOBL_12825.
- H+ + Myristoyl-ACP + Malonyl-acyl-carrierprotein- -> CO2 + ACP + 3-oxohexadecanoyl-acp in the cytosol. Tetradecanoyl-[acyl-carrier protein]:malonyl-[acyl-carrier-protein] C-acyltransferase (decarboxylating) (EC 2.3.1.179, 2.3.1.41), encoded by OCPOBL_03330 or OCPOBL_12785.
- H+ + NADH + (2E)-Dodecenoyl-[acp] -> NAD + Dodecanoyl-ACP in the cytosol. Dodecanoyl-[acyl-carrier protein]:malonyl-CoA C-acyltransferase(decarboxylating, oxoacyl- and enoyl-reducing) (EC 1.3.1.9), encoded by OCPOBL_12825.
- H+ + Dodecanoyl-ACP + Malonyl-acyl-carrierprotein- -> CO2 + ACP + 3-oxotetradecanoyl-acp in the cytosol. dodecanoyl-[acyl-carrier-protein]:malonyl-[acyl-carrier-protein] C-acyltransferase (decarboxylating) (EC 2.3.1.179, 2.3.1.41), encoded by OCPOBL_03330 or OCPOBL_12785.
- H+ + NADH + (2E)-Octenoyl-[acp] -> NAD + Octanoyl-ACP in the cytosol. Octanoyl-[acyl-carrier protein]:malonyl-CoA C-acyltransferase(decarboxylating, oxoacyl- and enoyl-reducing) (EC 1.3.1.9), encoded by OCPOBL_12825.
- H+ + Octanoyl-ACP + Malonyl-acyl-carrierprotein- -> CO2 + 3-oxodecanoyl-acp + ACP in the cytosol. Octanoyl-[acyl-carrier protein]:malonyl-[acyl-carrier-protein] C-acyltransferase (decarboxylating) (EC 2.3.1.179, 2.3.1.41), encoded by OCPOBL_03330 or OCPOBL_12785.
- H+ + NADH + (2E)-Hexenoyl-[acp] -> NAD + Hexanoyl-ACP in the cytosol. Hexanoyl-[acyl-carrier protein]:malonyl-CoA C-acyltransferase(decarboxylating, oxoacyl- and enoyl-reducing) (EC 1.3.1.9), encoded by OCPOBL_12825.
- H+ + Hexanoyl-ACP + Malonyl-acyl-carrierprotein- -> CO2 + ACP + 3-oxooctanoyl-acp in the cytosol. hexanoyl-[acyl-carrier protein]:malonyl-[acyl-carrier-protein] C-acyltransferase (decarboxylating) (EC 2.3.1.179, 2.3.1.41), encoded by OCPOBL_03330 or OCPOBL_12785.
- H+ + NADH + (2E)-Decenoyl-[acp] -> NAD + Decanoyl-ACP in the cytosol. Decanoyl-[acyl-carrier protein]:malonyl-CoA C-acyltransferase(decarboxylating, oxoacyl- and enoyl-reducing) (EC 1.3.1.9), encoded by OCPOBL_12825.
- H+ + Decanoyl-ACP + Malonyl-acyl-carrierprotein- -> CO2 + ACP + 3-oxododecanoyl-acp in the cytosol. Decanoyl-[acyl-carrier protein]:malonyl-[acyl-carrier-protein] C-acyltransferase (decarboxylating) (EC 2.3.1.179, 2.3.1.41), encoded by OCPOBL_03330 or OCPOBL_12785.
- H+ + NADH + (2E)-Hexadecenoyl-[acp] -> NAD + hexadecanoyl-acp in the cytosol. Hexadecanoyl-[acyl-carrier protein]:malonyl-CoA C-acyltransferase(decarboxylating, oxoacyl- and enoyl-reducing) (EC 1.3.1.9), encoded by OCPOBL_12825.
- H+ + NADH + trans-2,3-Dehydroacyl-[acyl-carrier protein] -> NAD + Acyl-[acyl-carrier protein] in the cytosol. acyl-[acyl-carrier-protein]:NAD+ oxidoreductase (EC 1.3.1.9), encoded by OCPOBL_12825.
- H+ + NADH + (2E)-Octadecenoyl-[acp] -> NAD + Stearoyl-[acyl-carrier protein] in the cytosol. rxn07579 (EC 1.3.1.9), encoded by OCPOBL_12825.
- H+ + Malonyl-acyl-carrierprotein- + cis-dec-3-enoyl-[acyl-carrier protein] -> CO2 + ACP + 3-oxo-cis-dodec-5-enoyl-[acyl-carrier protein] in the cytosol. 3-oxoacyl-[acyl-carrier-protein] synthase (n-C12:1) (EC 2.3.1.179, 2.3.1.41), encoded by OCPOBL_03330.
- H+ + NADH + trans-3-cis-5-dodecenoyl-[acyl-carrier protein] <-> NAD + cis-dodec-5-enoyl-[acyl-carrier protein] in the cytosol. enoyl-[acyl-carrier-protein] reductase (NADH) (n-C12:1) (EC 1.3.1.9), encoded by OCPOBL_12825.
- H+ + Malonyl-acyl-carrierprotein- + cis-dodec-5-enoyl-[acyl-carrier protein] -> CO2 + ACP + 3-oxo-cis-myristol-7-eoyl-[acyl-carrier protein] in the cytosol. 3-oxoacyl-[acyl-carrier-protein] synthase (n-C14:1) (EC 2.3.1.179, 2.3.1.41), encoded by OCPOBL_03330.
- H+ + NADH + trans-3-cis-7-myristoleoyl-[acyl-carrier protein] <-> NAD + Tetradecenoyl-ACP in the cytosol. enoyl-[acyl-carrier-protein] reductase (NADH) (n-C14:1) (EC 1.3.1.9), encoded by OCPOBL_12825.
- H+ + Malonyl-acyl-carrierprotein- + Tetradecenoyl-ACP -> CO2 + ACP + 3-oxo-cis-palm-9-eoyl-[acyl-carrier protein] in the cytosol. 3-oxoacyl-[acyl-carrier-protein] synthase (n-C16:1) (EC 2.3.1.179, 2.3.1.41), encoded by OCPOBL_03330.
- H+ + NADH + (2E)-Hexadecenoyl-[acp] -> NAD + Palmitoyl-ACP in the cytosol. trans hexadecenoyl-[acp] reductase (EC 1.3.1.9), encoded by OCPOBL_12825.
- H+ + Malonyl-acyl-carrierprotein- + Palmitoyl-ACP -> CO2 + ACP + 3-Oxooctadecanoyl-[acyl-carrier protein] in the cytosol. 3-oxoacyl-[acyl-carrier-protein] synthase (n-C18:0) (EC 2.3.1.179, 2.3.1.41), encoded by OCPOBL_03330.
- H+ + NADH + trans-3-cis-9-palmitoleoyl-[acyl-carrier protein] <-> NAD + Hexadecenoyl-ACP in the cytosol. enoyl-[acyl-carrier-protein] reductase (NADH) (n-C16:1) (EC 1.3.1.9), encoded by OCPOBL_12825.
- H+ + Malonyl-acyl-carrierprotein- + Hexadecenoyl-ACP -> CO2 + ACP + 3-oxo-cis-vacc-11-enoyl-[acyl-carrier protein] in the cytosol. 3-oxoacyl-[acyl-carrier-protein] synthase (n-C18:1) (EC 2.3.1.179, 2.3.1.41), encoded by OCPOBL_03330.
- H+ + NADH + trans-3-cis-11-vacceoyl-[acyl-carrier protein] <-> NAD + Octadecenoyl-ACP in the cytosol. enoyl-[acyl-carrier-protein] reductase (NADH) (n-C18:1) (EC 1.3.1.9), encoded by OCPOBL_12825.
- 12 H+ + 8 NADPH + 4 Malonyl-acyl-carrierprotein- + Iso-C6:0 ACP -> 4 CO2 + 4 H2O + 8 NADP + 4 ACP + Iso-C14:0 ACP in the cytosol. b-ketoacyl synthetase (Iso-C14:0) (EC 2.3.1.179, 2.3.1.41), encoded by OCPOBL_03330.
- 12 H+ + 8 NADPH + 4 Malonyl-acyl-carrierprotein- + Iso-C7:0 ACP -> 4 CO2 + 4 H2O + 8 NADP + 4 ACP + iso-C15:0 ACP in the cytosol. b-ketoacyl synthetase (Iso-C15:0) (EC 2.3.1.179, 2.3.1.41), encoded by OCPOBL_03330.
- 15 H+ + 10 NADPH + 5 Malonyl-acyl-carrierprotein- + Fatty Acid (n-C5:0 ACP) -> 5 CO2 + 5 H2O + 10 NADP + 5 ACP + pentadecanoyl-ACP (n-C15:0ACP) in the cytosol. b-ketoacyl synthetase (C15:0) (EC 2.3.1.179, 2.3.1.41), encoded by OCPOBL_03330.
- 15 H+ + 10 NADPH + 5 Malonyl-acyl-carrierprotein- + Iso-C6:0 ACP -> 5 CO2 + 5 H2O + 10 NADP + 5 ACP + Iso-C16:0 ACP in the cytosol. b-ketoacyl synthetase (Iso-C16:0) (EC 2.3.1.179, 2.3.1.41), encoded by OCPOBL_03330.
- 18 H+ + 12 NADPH + 6 Malonyl-acyl-carrierprotein- + Fatty Acid (n-C5:0 ACP) -> 6 CO2 + 6 H2O + 12 NADP + 6 ACP + heptadecanoyl-ACP (n-C17:0ACP) in the cytosol. b-ketoacyl synthetase (C17:0) (EC 2.3.1.179, 2.3.1.41), encoded by OCPOBL_03330.
- H+ + Malonyl-acyl-carrierprotein- -> CO2 + Acetyl-ACP in the cytosol. MALONYL-ACPDECARBOX-RXN (EC 2.3.1.179, 2.3.1.41), encoded by OCPOBL_03330.
- H+ + Malonyl-acyl-carrierprotein- + Acetyl-ACP -> CO2 + ACP + Acetoacetyl-ACP in the cytosol. Acyl-[acyl-carrier-protein]:malonyl-[acyl-carrier-protein] C-acyltransferase (decarboxylating) (EC 2.3.1.179, 2.3.1.41), encoded by OCPOBL_03330 or OCPOBL_12785.